# Degradation of aromatic compounds - Betta splendens (Siamese fighting fish)
KEGG pathway bspl01220
Organism: Betta splendens (Siamese fighting fish) (Eukaryotes > Animals > Fishes > other Teleostei)
Projected from a reference pathway through KEGG orthologs, so not all of it need apply to this organism.
Class: Pathway map

[Reactions]
  epsilon-Caprolactone => 6-Hydroxyhexanoic acid. epsilon-Caprolactone + H2O <=> 6-Hydroxyhexanoic acid (R03751, EC 3.1.1.17). Catalysed by gluconolactonase: rgn (114843487).
  6-Hydroxyhexanoic acid => Adipate semialdehyde. 6-Hydroxyhexanoic acid + NADP+ <=> Adipate semialdehyde + NADPH + H+ (R05231, EC 1.1.1.2). Catalysed by alcohol dehydrogenase (NADP+): akr1a1b (114853227).
  1-Hydroxymethylnaphthalene => 1-Naphthaldehyde. 1-Hydroxymethylnaphthalene + NAD+ <=> 1-Naphthaldehyde + NADH + H+ (R06917, EC 1.1.1.1). Catalysed by S-(hydroxymethyl)glutathione dehydrogenase / alcohol dehydrogenase: 114848175, 114848176, 114848345, 114864470.
  (2-Naphthyl)methanol => 2-Naphthaldehyde. (2-Naphthyl)methanol + NAD+ <=> 2-Naphthaldehyde + NADH + H+ (R06927, EC 1.1.1.1). Catalysed by S-(hydroxymethyl)glutathione dehydrogenase / alcohol dehydrogenase: 114848175, 114848176, 114848345, 114864470.
